Pathway: beta-Lactam resistance - Streptococcus sp. A12
KEGG pathway stra01501
Organism: Streptococcus sp. A12 (Prokaryotes > Bacteria > Bacilli > Streptococcus)
Genes are placed on KEGG's reference pathway by orthology. The organism may not use every step.
Class: Human Diseases > Drug resistance: antimicrobial

Interactions and regulation (reference wiring, genes placed by orthology)
  Key: -> activation, -| inhibition, => induced expression, =| repressed expression, --- binding, -+- dissociation, ..> indirect effect, -/- lost interaction, ... state change.
  ATM98_06975 [ampC] -| beta-Lactam antibiotics

Genes
  ATM98_06975: serine hydrolase [K01467; EC 3.5.2.6]
